Sulfur metabolism in Porphyromonas gingivalis 381
Subsystem of 1403335.5 (emmamglass/PATHGENN), a genome-scale metabolic model of Porphyromonas gingivalis 381. It holds 4 reactions and 2 genes.
The model file names no subsystems; reactions are grouped by the subsystem or pathway that their identifiers have in BiGG, VMH, KEGG or MetaCyc, so a group may be only a fragment of its pathway.
Identifiers like pgn:PGN_1187 are KEGG genes, often of other species, which seem to stand in for this genome's matching genes.

- 3-phosphoadenylylsulfate + H2O -> APS + Phosphate in the cytosol. 3'-Phospho-5'-Adenylyl Sulfate 3'-Phosphohydrolase (EC 3.1.3.7), encoded by pgn:PGN_1187.
- Alkanesulfonate + O2 + FMNH2 <-> RCHO + H2O + FMN + Sulfite in the cytosol. alkanesulfonate, reduced-FMN:oxygen oxidoreductase (EC 1.14.14.5), encoded by pam:PANA_1376.
- H2O + Homocysteine -> NH3 + H+ + 2-Oxobutyrate + H2S in the cytosol. L-Homocysteine Hydrogen-Sulfide-Lyase (Deaminating; 2-Oxobutanoate-Forming) (EC 4.4.1.2), no gene assigned.
- H2O + O2 + MTTL -> H2O2 + Formaldehyde + H+ + H2S in the cytosol. Methanethiol:oxygen oxidoreductase (EC 1.8.3.4), no gene assigned.